One subsystem of AGORA2 Bacteroides vulgatus dnLKV7, a genome-scale metabolic model of Bacteroides vulgatus dnLKV7, version 2.01: 3 reactions and 6 genes.

1. geranyl-diphosphate diphosphate-lyase [(3R)-linalool-forming]
   Geranyl diphosphate + H2O <=> (3R)-Linalool + Diphosphate  (cytosol)
   Genes: C800_RS10855 or WP_004295275.1

2. geranial:NAD+ oxidoreductase
   H2O + NAD+ + trans-Citral <=> Geranic acid + 2 H+ + NADH  (cytosol)
   Genes: C800_RS09000 or WP_005853694.1

3. 3-hydroxy-3-(4-methylpent-3-en-1-yl)glutaryl-CoA acetate-lyase
   3-Hydroxy-3-(4-methylpent-3-en-1-yl)glutaryl-CoA <=> 7-Methyl-3-oxo-6-octenoyl-CoA + Acetate  (cytosol)
   Genes: C800_RS10690 or WP_005839718.1

Genes: C800_RS10855, WP_004295275.1, C800_RS09000, WP_005853694.1, C800_RS10690, WP_005839718.1

Subsystem: Geraniol degradation